One subsystem of 170573.5 (emmamglass/ProbioticsAndWomensHealth), a genome-scale metabolic model of Staphylococcus pettenkoferi: 8 reactions and 3 genes.
The model file names no subsystems; reactions are grouped by the subsystem or pathway that their identifiers have in BiGG, VMH, KEGG or MetaCyc, so a group may be only a fragment of its pathway.
Identifiers like spet:CEP67_06615 are KEGG genes, often of other species, which seem to stand in for this genome's matching genes.

reaction | equation | compartment | EC | gene rule | PMID
Acetyl-Coa C-Acyltransferase, Putative / 3-Ketoacyl-Coa Thiolase, Putative | Butyryl-CoA + Acetyl-CoA <=> 3-Oxohexanoyl-CoA + CoA | cytosol | 2.3.1.16, 2.3.1.9 | spet:CEP67_06615 or spet:CEP67_09880 | -
Enoyl-Coa Hydratase (C8:0) | (S)-Hydroxyoctanoyl-CoA <=> (2E)-Octenoyl-CoA + H2O | cytosol | 4.2.1.17, 4.2.1.74 | dex:HWD60_13890 | -
Enoyl-Coa Hydratase (C6:0) | (S)-Hydroxyhexanoyl-CoA <=> (2E)-Hexenoyl-CoA + H2O | cytosol | 4.2.1.-, 4.2.1.17, 4.2.1.74 | dex:HWD60_13890 | -
Enoyl-Coa Hydratase (C14:0) | (S)-3-Hydroxytetradecanoyl-CoA <=> (2E)-Tetradecenoyl-CoA + H2O | cytosol | 4.2.1.17, 4.2.1.74 | dex:HWD60_13890 | -
Enoyl-Coa Hydratase (C12:0) | (S)-3-Hydroxydodecanoyl-CoA <=> (2E)-Dodecenoyl-CoA + H2O | cytosol | 4.2.1.17, 4.2.1.74 | dex:HWD60_13890 | -
Enoyl-Coa Hydratase (C10:0) | (S)-Hydroxydecanoyl-CoA <=> (2E)-Decenoyl-CoA + H2O | cytosol | 4.2.1.17, 4.2.1.74 | dex:HWD60_13890 | -
(3S)-3-Hydroxyacyl-CoA hydro-lyase | (S)-3-Hydroxyacyl-CoA <=> trans-2-Enoyl-CoA + H2O | cytosol | 4.2.1.-, 4.2.1.134, 4.2.1.17 | dex:HWD60_13890 | -
Enoyl-Coa Hydratase (C16:0) | (S)-3-Hydroxyhexadecanoyl-CoA <=> (2E)-Hexadecenoyl-CoA + H2O | cytosol | 4.2.1.17, 4.2.1.74 | dex:HWD60_13890 | -

Subsystem: Fatty acid elongation